# Valine, leucine and isoleucine degradation - Listeria monocytogenes serotype 4b LL195
KEGG pathway lmog00280
Organism: Listeria monocytogenes serotype 4b LL195 (Prokaryotes > Bacteria > Bacilli > Listeria)
Projected from a reference pathway through KEGG orthologs, so not all of it need apply to this organism.
Class: Metabolism > Amino acid metabolism

## Reactions
- L-Leucine <=> 4-Methyl-2-oxopentanoate. L-Leucine + 2-Oxoglutarate <=> 4-Methyl-2-oxopentanoate + L-Glutamate (R01090, EC 2.6.1.42). Catalysed by branched-chain amino acid aminotransferase: ilvE (BN389_10090).
- 4-Methyl-2-oxopentanoate + Thiamin diphosphate => 3-Methyl-1-hydroxybutyl-ThPP. 4-Methyl-2-oxopentanoate + Thiamin diphosphate <=> 3-Methyl-1-hydroxybutyl-ThPP + CO2 (R07601, EC 1.2.4.4). Catalysed by 2-oxoisovalerate dehydrogenase E1 component subunit alpha: bfmBAA (BN389_13960); 2-oxoisovalerate dehydrogenase E1 component subunit beta: bfmBAB (BN389_13970).
- 3-Methyl-1-hydroxybutyl-ThPP + Enzyme N6-(lipoyl)lysine <=> [Dihydrolipoyllysine-residue (2-methylpropanoyl)transferase] S-(3-methylbutanoyl)dihydrolipoyllysine + Thiamin diphosphate (R07602, EC 1.2.4.4). Catalysed by 2-oxoisovalerate dehydrogenase E1 component subunit alpha: bfmBAA; 2-oxoisovalerate dehydrogenase E1 component subunit beta: bfmBAB.
- [Dihydrolipoyllysine-residue (2-methylpropanoyl)transferase] S-(3-methylbutanoyl)dihydrolipoyllysine => 3-Methylbutanoyl-CoA + Enzyme N6-(dihydrolipoyl)lysine. 3-Methylbutanoyl-CoA + Enzyme N6-(dihydrolipoyl)lysine <=> CoA + [Dihydrolipoyllysine-residue (2-methylpropanoyl)transferase] S-(3-methylbutanoyl)dihydrolipoyllysine (R04097, EC 2.3.1.168). Catalysed by 2-oxoisovalerate dehydrogenase E2 component (dihydrolipoyl transacylase): bfmBB (BN389_13980).
- Enzyme N6-(dihydrolipoyl)lysine => Enzyme N6-(lipoyl)lysine. Enzyme N6-(dihydrolipoyl)lysine + NAD+ <=> Enzyme N6-(lipoyl)lysine + NADH + H+ (R07618, EC 1.8.1.4). Catalysed by dihydrolipoyl dehydrogenase: pdhD (BN389_10870), bfmBC (BN389_13950).
- 3-Methyl-2-oxobutanoic acid + Thiamin diphosphate => 2-Methyl-1-hydroxypropyl-ThPP. 3-Methyl-2-oxobutanoic acid + Thiamin diphosphate <=> 2-Methyl-1-hydroxypropyl-ThPP + CO2 (R07599, EC 1.2.4.4). Catalysed by 2-oxoisovalerate dehydrogenase E1 component subunit alpha: bfmBAA; 2-oxoisovalerate dehydrogenase E1 component subunit beta: bfmBAB.
- 2-Methyl-1-hydroxypropyl-ThPP + Enzyme N6-(lipoyl)lysine <=> [Dihydrolipoyllysine-residue (2-methylpropanoyl)transferase] S-(2-methylpropanoyl)dihydrolipoyllysine + Thiamin diphosphate (R07600, EC 1.2.4.4). Catalysed by 2-oxoisovalerate dehydrogenase E1 component subunit alpha: bfmBAA; 2-oxoisovalerate dehydrogenase E1 component subunit beta: bfmBAB.
- (S)-3-Methyl-2-oxopentanoic acid + Thiamin diphosphate => 2-Methyl-1-hydroxybutyl-ThPP. (S)-3-Methyl-2-oxopentanoic acid + Thiamin diphosphate <=> 2-Methyl-1-hydroxybutyl-ThPP + CO2 (R07603, EC 1.2.4.4). Catalysed by 2-oxoisovalerate dehydrogenase E1 component subunit alpha: bfmBAA; 2-oxoisovalerate dehydrogenase E1 component subunit beta: bfmBAB.
- Enzyme N6-(lipoyl)lysine + 2-Methyl-1-hydroxybutyl-ThPP => [Dihydrolipoyllysine-residue (2-methylpropanoyl)transferase] S-(2-methylbutanoyl)dihydrolipoyllysine + Thiamin diphosphate. 2-Methyl-1-hydroxybutyl-ThPP + Enzyme N6-(lipoyl)lysine <=> [Dihydrolipoyllysine-residue (2-methylpropanoyl)transferase] S-(2-methylbutanoyl)dihydrolipoyllysine + Thiamin diphosphate (R07604, EC 1.2.4.4). Catalysed by 2-oxoisovalerate dehydrogenase E1 component subunit alpha: bfmBAA; 2-oxoisovalerate dehydrogenase E1 component subunit beta: bfmBAB.
- [Dihydrolipoyllysine-residue (2-methylpropanoyl)transferase] S-(2-methylbutanoyl)dihydrolipoyllysine => (S)-2-Methylbutanoyl-CoA + Enzyme N6-(dihydrolipoyl)lysine. (S)-2-Methylbutanoyl-CoA + Enzyme N6-(dihydrolipoyl)lysine <=> CoA + [Dihydrolipoyllysine-residue (2-methylpropanoyl)transferase] S-(2-methylbutanoyl)dihydrolipoyllysine (R03174, EC 2.3.1.168). Catalysed by 2-oxoisovalerate dehydrogenase E2 component (dihydrolipoyl transacylase): bfmBB.
- Acetyl-CoA <=> Acetoacetyl-CoA. 2 Acetyl-CoA <=> CoA + Acetoacetyl-CoA (R00238, EC 2.3.1.9). Catalysed by acetyl-CoA C-acetyltransferase: thlA (BN389_14400).
- Acetyl-CoA + Acetoacetyl-CoA => (S)-3-Hydroxy-3-methylglutaryl-CoA. (S)-3-Hydroxy-3-methylglutaryl-CoA + CoA <=> Acetyl-CoA + H2O + Acetoacetyl-CoA (R01978, EC 2.3.3.10). Catalysed by hydroxymethylglutaryl-CoA synthase: mvaS (BN389_14410).
- [Dihydrolipoyllysine-residue (2-methylpropanoyl)transferase] S-(2-methylpropanoyl)dihydrolipoyllysine => 2-Methylpropanoyl-CoA + Enzyme N6-(dihydrolipoyl)lysine. 2-Methylpropanoyl-CoA + Enzyme N6-(dihydrolipoyl)lysine <=> CoA + [Dihydrolipoyllysine-residue (2-methylpropanoyl)transferase] S-(2-methylpropanoyl)dihydrolipoyllysine (R02662, EC 2.3.1.168). Catalysed by 2-oxoisovalerate dehydrogenase E2 component (dihydrolipoyl transacylase): bfmBB.
- (S)-3-Hydroxyisobutyrate <=> (S)-Methylmalonate semialdehyde. (S)-3-Hydroxyisobutyrate + NAD+ <=> (S)-Methylmalonate semialdehyde + NADH + H+ (R05066, EC 1.1.1.31). Catalysed by 3-hydroxyisobutyrate dehydrogenase: ykwC (BN389_10360).
- L-Valine <=> 3-Methyl-2-oxobutanoic acid. L-Valine + 2-Oxoglutarate <=> 3-Methyl-2-oxobutanoic acid + L-Glutamate (R01214, EC 2.6.1.42). Catalysed by branched-chain amino acid aminotransferase: ilvE.
- 2-Methyl-3-oxopropanoate => Propanoyl-CoA. 2-Methyl-3-oxopropanoate + CoA + NAD+ <=> Propanoyl-CoA + CO2 + NADH + H+ (R00922, EC 1.2.1.27). Catalysed by malonate-semialdehyde dehydrogenase (acetylating) / methylmalonate-semialdehyde dehydrogenase: iolA (BN389_03990).
- L-Isoleucine <=> (S)-3-Methyl-2-oxopentanoic acid. L-Isoleucine + 2-Oxoglutarate <=> (S)-3-Methyl-2-oxopentanoic acid + L-Glutamate (R02199, EC 2.6.1.42). Catalysed by branched-chain amino acid aminotransferase: ilvE.
